Pathway: Biosynthesis of nucleotide sugars - Shewanella sp. ANA-3
KEGG pathway shn01250
Organism: Shewanella sp. ANA-3 (Prokaryotes > Bacteria > other Gammaproteobacteria > Shewanella)
The steps and any description are KEGG's general ones. This genome's genes are matched to them by orthology.
Class: Pathway map

UDP-MurNAc biosynthesis, Fru-6P => UDP-MurNAc (module M00995, complete in this genome)
(1) D-Fructose 6-phosphate => D-Glucosamine 6-phosphate. L-Glutamine + D-Fructose 6-phosphate <=> L-Glutamate + D-Glucosamine 6-phosphate (R00768, EC 2.6.1.16). Catalysed by glutamine---fructose-6-phosphate transaminase (isomerizing): Shewana3_3113, Shewana3_4125.
(2) D-Glucosamine 6-phosphate => alpha-D-Glucosamine 1-phosphate. alpha-D-Glucosamine 1-phosphate <=> D-Glucosamine 6-phosphate (R02060, EC 5.4.2.10). Catalysed by phosphoglucosamine mutase: Shewana3_1025.
(3) alpha-D-Glucosamine 1-phosphate => N-Acetyl-alpha-D-glucosamine 1-phosphate. Acetyl-CoA + alpha-D-Glucosamine 1-phosphate <=> CoA + N-Acetyl-alpha-D-glucosamine 1-phosphate (R05332, EC 2.3.1.157). Catalysed by bifunctional UDP-N-acetylglucosamine pyrophosphorylase / glucosamine-1-phosphate N-acetyltransferase: Shewana3_4128.
(4) N-Acetyl-alpha-D-glucosamine 1-phosphate => UDP-N-acetyl-alpha-D-glucosamine. UTP + N-Acetyl-alpha-D-glucosamine 1-phosphate <=> Diphosphate + UDP-N-acetyl-alpha-D-glucosamine (R00416, EC 2.7.7.23). Catalysed by bifunctional UDP-N-acetylglucosamine pyrophosphorylase / glucosamine-1-phosphate N-acetyltransferase: Shewana3_4128.
(5) UDP-N-acetyl-alpha-D-glucosamine => UDP-N-acetyl-3-(1-carboxyvinyl)-D-glucosamine. Phosphoenolpyruvate + UDP-N-acetyl-alpha-D-glucosamine <=> UDP-N-acetyl-3-(1-carboxyvinyl)-D-glucosamine + Orthophosphate (R00660, EC 2.5.1.7). Catalysed by UDP-N-acetylglucosamine 1-carboxyvinyltransferase: Shewana3_0684.
(6) UDP-N-acetyl-3-(1-carboxyvinyl)-D-glucosamine => UDP-N-acetylmuramate. UDP-N-acetylmuramate + NAD+ <=> UDP-N-acetyl-3-(1-carboxyvinyl)-D-glucosamine + NADH + H+ (R03191, EC 1.3.1.98). Catalysed by UDP-N-acetylmuramate dehydrogenase: Shewana3_0182. Alternatively: UDP-N-acetylmuramate + NADP+ <=> UDP-N-acetyl-3-(1-carboxyvinyl)-D-glucosamine + NADPH + H+ (R03192, EC 1.3.1.98). Catalysed by UDP-N-acetylmuramate dehydrogenase: Shewana3_0182.

CMP-KDO biosynthesis, ribulose-5P => CMP-KDO (module M00063, complete in this genome)
(1) D-Ribulose 5-phosphate => D-Arabinose 5-phosphate. D-Arabinose 5-phosphate <=> D-Ribulose 5-phosphate (R01530, EC 5.3.1.13). Catalysed by arabinose-5-phosphate isomerase: Shewana3_0677.
(2) D-Arabinose 5-phosphate => 3-Deoxy-D-manno-octulosonate 8-phosphate. 3-Deoxy-D-manno-octulosonate 8-phosphate + Orthophosphate <=> Phosphoenolpyruvate + D-Arabinose 5-phosphate + H2O (R03254, EC 2.5.1.55). Catalysed by 2-dehydro-3-deoxyphosphooctonate aldolase (KDO 8-P synthase): Shewana3_0775.
(3) 3-Deoxy-D-manno-octulosonate 8-phosphate => 3-Deoxy-D-manno-octulosonate. 3-Deoxy-D-manno-octulosonate 8-phosphate + H2O <=> 3-Deoxy-D-manno-octulosonate + Orthophosphate (R03350, EC 3.1.3.45). Catalysed by 3-deoxy-D-manno-octulosonate 8-phosphate phosphatase (KDO 8-P phosphatase): Shewana3_0676.
(4) 3-Deoxy-D-manno-octulosonate => CMP-3-deoxy-D-manno-octulosonate. CTP + 3-Deoxy-D-manno-octulosonate <=> Diphosphate + CMP-3-deoxy-D-manno-octulosonate (R03351, EC 2.7.7.38). Catalysed by 3-deoxy-manno-octulosonate cytidylyltransferase (CMP-KDO synthetase): Shewana3_1906.

dTDP-L-Rha biosynthesis, Glc-1P => dTDP-L-Rha (module M00793, complete in this genome)
(1) D-Glucose 1-phosphate => dTDP-glucose. dTTP + D-Glucose 1-phosphate <=> Diphosphate + dTDP-glucose (R02328, EC 2.7.7.24). Catalysed by glucose-1-phosphate thymidylyltransferase: Shewana3_1380, Shewana3_1391.
(2) dTDP-glucose => dTDP-4-oxo-6-deoxy-D-glucose. dTDP-glucose <=> dTDP-4-oxo-6-deoxy-D-glucose + H2O (R06513, EC 4.2.1.46). Catalysed by dTDP-glucose 4,6-dehydratase: Shewana3_1379.
(3) dTDP-4-oxo-6-deoxy-D-glucose <=> dTDP-4-dehydro-beta-L-rhamnose (R06514, EC 5.1.3.13). Catalysed by dTDP-4-dehydrorhamnose 3,5-epimerase: Shewana3_1382, Shewana3_1392.
(4) dTDP-4-dehydro-beta-L-rhamnose => dTDP-L-rhamnose. dTDP-L-rhamnose + NADP+ <=> dTDP-4-dehydro-beta-L-rhamnose + NADPH + H+ (R02777, EC 1.1.1.133). Catalysed by dTDP-4-dehydrorhamnose reductase: Shewana3_1381, Shewana3_2793, Shewana3_3709.

UDP-MurNAc biosynthesis, anhMurNAc => UDP-MurNAc (module M00996, complete in this genome)
(1) 1,6-Anhydro-N-acetyl-beta-muramate => N-Acetylmuramic acid 6-phosphate. ATP + 1,6-Anhydro-N-acetyl-beta-muramate + H2O <=> ADP + N-Acetylmuramic acid 6-phosphate (R12755, EC 2.7.1.170). Catalysed by anhydro-N-acetylmuramic acid kinase: Shewana3_3060.
(2) N-Acetylmuramic acid 6-phosphate => N-Acetylmuramate. N-Acetylmuramic acid 6-phosphate + H2O <=> N-Acetylmuramate + Orthophosphate (R11785, EC 3.1.3.105). Catalysed by N-acetyl-D-muramate 6-phosphate phosphatase: Shewana3_1970.
(3) N-Acetylmuramate => N-Acetylmuramic acid alpha-1-phosphate. N-Acetylmuramate + ATP <=> N-Acetylmuramic acid alpha-1-phosphate + ADP (R11024, EC 2.7.1.221). Catalysed by N-acetylmuramate 1-kinase: Shewana3_3205.
(4) N-Acetylmuramic acid alpha-1-phosphate => UDP-N-acetylmuramate. N-Acetylmuramic acid alpha-1-phosphate + UTP <=> UDP-N-acetylmuramate + Diphosphate (R11025, EC 2.7.7.99). Catalysed by N-acetyl-alpha-D-muramate 1-phosphate uridylyltransferase: Shewana3_3204.

UDP-GlcA/GalA biosynthesis, UDP-Glc => UDP-GlcA => UDP-GalA (module M00999, complete in this genome)
(1) UDP-glucose => UDP-glucuronate. UDP-glucose + H2O + 2 NAD+ <=> UDP-glucuronate + 2 NADH + 2 H+ (R00286, EC 1.1.1.22). Catalysed by UDPglucose 6-dehydrogenase: Shewana3_1387, Shewana3_4088.
(2) UDP-glucuronate <=> UDP-D-galacturonate (R01385, EC 5.1.3.6). Catalysed by UDP-glucuronate 4-epimerase: Shewana3_4089.

ADP-LDmanHep biosynthesis, sedoheptulose-7P => ADP-LDmanHep (module M00064, partly present)
(1) Sedoheptulose 7-phosphate => D-glycero-beta-D-manno-Heptose 7-phosphate. Reaction R05645. No gene is listed for this step.
(2) D-glycero-beta-D-manno-Heptose 7-phosphate => D-glycero-beta-D-manno-Heptose 1,7-bisphosphate. ATP + D-glycero-beta-D-manno-Heptose 7-phosphate <=> ADP + D-glycero-beta-D-manno-Heptose 1,7-bisphosphate (R05646, EC 2.7.1.167). Catalysed by D-beta-D-heptose 7-phosphate kinase / D-beta-D-heptose 1-phosphate adenosyltransferase: Shewana3_0849.
(3) D-glycero-beta-D-manno-Heptose 1,7-bisphosphate => D-glycero-beta-D-manno-Heptose 1-phosphate. D-glycero-beta-D-manno-Heptose 1,7-bisphosphate + H2O <=> D-glycero-beta-D-manno-Heptose 1-phosphate + Orthophosphate (R05647, EC 3.1.3.82). Catalysed by D-glycero-D-manno-heptose 1,7-bisphosphate phosphatase: Shewana3_1583.
(4) D-glycero-beta-D-manno-Heptose 1-phosphate => ADP-D-glycero-beta-D-manno-heptose. ATP + D-glycero-beta-D-manno-Heptose 1-phosphate <=> Diphosphate + ADP-D-glycero-beta-D-manno-heptose (R05644, EC 2.7.7.70). Catalysed by D-beta-D-heptose 7-phosphate kinase / D-beta-D-heptose 1-phosphate adenosyltransferase: Shewana3_0849.
(5) ADP-D-glycero-beta-D-manno-heptose => ADP-L-glycero-beta-D-manno-heptose. Reaction R05176. No gene is listed for this step.

CMP-Pse5Ac7Ac biosynthesis, UDP-GlcNAc => CMP-Pse5Ac7Ac (module M01007, partly present)
(1) UDP-N-acetyl-alpha-D-glucosamine => UDP-2-acetamido-2,6-dideoxy-beta-L-arabino-hexos-4-ulose. UDP-N-acetyl-alpha-D-glucosamine <=> UDP-2-acetamido-2,6-dideoxy-beta-L-arabino-hexos-4-ulose + H2O (R09697, EC 4.2.1.115). Catalysed by UDP-N-acetylglucosamine 4,6-dehydratase: Shewana3_1302.
(2) UDP-2-acetamido-2,6-dideoxy-beta-L-arabino-hexos-4-ulose => UDP-4-amino-4,6-dideoxy-N-acetyl-beta-L-altrosamine. Reaction R09825. No gene is listed for this step.
(3) UDP-4-amino-4,6-dideoxy-N-acetyl-beta-L-altrosamine => UDP-2,4-bis(acetamido)-2,4,6-trideoxy-beta-L-altropyranose. Reaction R09842. No gene is listed for this step.
(4) UDP-2,4-bis(acetamido)-2,4,6-trideoxy-beta-L-altropyranose => 2,4-Bis(acetamido)-2,4,6-trideoxy-beta-L-altropyranose. UDP-2,4-bis(acetamido)-2,4,6-trideoxy-beta-L-altropyranose + H2O <=> 2,4-Bis(acetamido)-2,4,6-trideoxy-beta-L-altropyranose + UDP (R09834, EC 3.6.1.57). Catalysed by UDP-2,4-diacetamido-2,4,6-trideoxy-beta-L-altropyranose hydrolase: Shewana3_1308.
(5) 2,4-Bis(acetamido)-2,4,6-trideoxy-beta-L-altropyranose => Pseudaminic acid. Reaction R09841. No gene is listed for this step.
(6) Pseudaminic acid => CMP-pseudaminic acid. Pseudaminic acid + CTP <=> CMP-pseudaminic acid + Diphosphate (R09843, EC 2.7.7.81). Catalysed by pseudaminic acid cytidylyltransferase: Shewana3_1309.

UDP-Glc biosynthesis, Glc => UDP-Glc (module M00549, partly present)
(1) alpha-D-Glucose => alpha-D-Glucose 6-phosphate. Reaction R01786 or R02189. No gene is listed for this step.
(2) alpha-D-Glucose 6-phosphate => D-Glucose 1-phosphate. D-Glucose 1-phosphate <=> alpha-D-Glucose 6-phosphate (R00959, EC 5.4.2.2). Catalysed by phosphoglucomutase: Shewana3_2134.
(3) D-Glucose 1-phosphate => UDP-glucose. UTP + D-Glucose 1-phosphate <=> Diphosphate + UDP-glucose (R00289, EC 2.7.7.9). Catalysed by UTP--glucose-1-phosphate uridylyltransferase: Shewana3_2782.

Further reactions
  D-Mannose 6-phosphate <=> D-Mannose 1-phosphate (R01818, EC 5.4.2.8). Catalysed by phosphomannomutase: Shewana3_2707.
  D-glycero-alpha-D-manno-Heptose 1,7-bisphosphate => D-glycero-alpha-D-manno-Heptose 1-phosphate. D-glycero-alpha-D-manno-Heptose 1,7-bisphosphate + H2O <=> D-glycero-alpha-D-manno-Heptose 1-phosphate + Orthophosphate (R09771, EC 3.1.3.83). Catalysed by D-glycero-D-manno-heptose 1,7-bisphosphate phosphatase: Shewana3_1583.
  N-Acetyl-D-glucosamine => N-Acetyl-D-glucosamine 6-phosphate. ATP + N-Acetyl-D-glucosamine <=> ADP + N-Acetyl-D-glucosamine 6-phosphate (R01201, EC 2.7.1.59). Catalysed by N-acetylglucosamine kinase: Shewana3_2698.
  alpha-D-Galactose => alpha-D-Galactose 1-phosphate. ATP + alpha-D-Galactose <=> ADP + alpha-D-Galactose 1-phosphate (R01092, EC 2.7.1.6). Catalysed by galactokinase: Shewana3_3578.
  UDP-glucose <=> UDP-alpha-D-galactose (R00291, EC 5.1.3.2). Catalysed by UDP-glucose 4-epimerase: Shewana3_2783.
  D-Glucose 1-phosphate => ADP-glucose. ATP + D-Glucose 1-phosphate <=> Diphosphate + ADP-glucose (R00948, EC 2.7.7.27). Catalysed by glucose-1-phosphate adenylyltransferase: Shewana3_2931.
  alpha-D-Glucose 6-phosphate <=> D-Fructose 6-phosphate (R13199, EC 5.3.1.9). Catalysed by glucose-6-phosphate isomerase: Shewana3_3148.
  N-Acetyl-D-glucosamine => N-Acetyl-alpha-D-glucosamine 1-phosphate. N-Acetyl-D-glucosamine + ATP <=> N-Acetyl-alpha-D-glucosamine 1-phosphate + ADP (R08968, EC 2.7.1.162, 2.7.1.-). Catalysed by N-acetylmuramate 1-kinase: Shewana3_3205.
  D-Fructose => D-Fructose 6-phosphate. ATP + D-Fructose <=> ADP + D-Fructose 6-phosphate (R00760, EC 2.7.1.4). Catalysed by fructokinase: Shewana3_0069, Shewana3_2790.

Modules complete in this genome
  CMP-KDO biosynthesis, ribulose-5P => CMP-KDO (M00063)
  dTDP-L-Rha biosynthesis, Glc-1P => dTDP-L-Rha (M00793)
  UDP-GlcNAc biosynthesis, prokaryotes, Fru-6P => UDP-GlcNAc (M00909)
  UDP-MurNAc biosynthesis, Fru-6P => UDP-MurNAc (M00995)
  UDP-GlcA/GalA biosynthesis, UDP-Glc => UDP-GlcA => UDP-GalA (M00999)
  UDP-MurNAc biosynthesis, anhMurNAc => UDP-MurNAc (M00996)
